Oxidative Phosphorylation in Helicobacter pylori 26695
Subsystem of Helicobacter_pylori_26695_GCF_000307795.1 (wupeng1998/PEAR), a genome-scale metabolic model of Helicobacter pylori 26695. It holds 13 reactions and 24 genes.
The model file names no subsystems; reactions are grouped by the subsystem or pathway that their identifiers have in BiGG, VMH, KEGG or MetaCyc, so a group may be only a fragment of its pathway.

1. ATP synthase (four protons for one ATP) (periplasm) (ATPS4rpp), EC 3.6.3.14, 7.1.2.2, 7.2.2.1
   ADP [cytosol] + 4 H+ [periplasm] + Phosphate [cytosol] => ATP [cytosol] + H2O [cytosol] + 3 H+ [cytosol]
   Genes: WP_000080506.1 or WP_001863096.1 Closed in the default model.

2. L-Lactate dehydrogenase (menaquinone) (L_LACD3), EC 1.1.2.3
   L-Lactate + Menaquinone 8 => Menaquinol 8 + Pyruvate  (cytosol)
   Genes: WP_000417304.1

3. NADH dehydrogenase (menaquinone-8 & 3 protons) (periplasm) (NADH17pp), EC 1.6.5.3, 7.1.1.2
   4 H+ [cytosol] + Menaquinone 8 [cytosol] + NADH [cytosol] => 3 H+ [periplasm] + Menaquinol 8 [cytosol] + NAD+ [cytosol]
   Genes: WP_000579761.1 or OW489_RS06680 or WP_001200192.1 or WP_001277308.1

4. NADH dehydrogenase (demethylmenaquinone-8 & 3 protons) (periplasm) (NADH18pp), EC 1.6.5.3, 7.1.1.2
   2-Demethylmenaquinone 8 [cytosol] + 4 H+ [cytosol] + NADH [cytosol] => 2-Demethylmenaquinol 8 [cytosol] + 3 H+ [periplasm] + NAD+ [cytosol]
   Genes: WP_000579761.1 or OW489_RS06680 or WP_001200192.1 or WP_001277308.1

5. Thioredoxin reductase (NADPH) (TRDR), EC 1.6.4.5, 1.8.1.8, 1.8.1.9
   H+ + NADPH + Oxidized thioredoxin => NADP+ + Reduced thioredoxin  (cytosol)
   Genes: WP_000020199.1 and WP_000564420.1 and WP_001071022.1 and WP_001293258.1

6. ATP synthase (four protons for one ATP) (periplasm) (ATPS4rpp_1)
   3 ADP [cytosol] + 14 H+ [periplasm] + 3 Phosphate [cytosol] => 3 ATP [cytosol] + 3 H2O [cytosol] + 11 H+ [cytosol]
   Genes: WP_000080506.1 Closed in the default model.

7. Cytochrome c oxidase aa3  2 protons1 electron    periplasm (CYTCAA3pp)
   2 Ferrocytochrome c C42H53FeN8O6S2 [cytosol] + 2 H+ [cytosol] + 0.5 O2 [cytosol] => 2 Ferricytochrome c C42H52FeN8O6S2 [cytosol] + H2O [cytosol] + 2 H+ [periplasm]
   Genes: WP_000490788.1 or WP_001157695.1

8. Hydrogenase (ubiquinone-8: 2 protons) (periplasm) (HYD1pp), EC 1.12.99.6
   Hydrogen [cytosol] + 2 H+ [cytosol] + Ubiquinone-8 [cytosol] => 2 H+ [periplasm] + Ubiquinol-8 [cytosol]
   Genes: WP_000038087.1 and WP_000499027.1

9. L-Lactate dehydrogenase (ubiquinone) (L_LACD2), EC 1.1.2.3
   L-Lactate + Ubiquinone-8 => Pyruvate + Ubiquinol-8  (cytosol)
   Genes: WP_000417304.1

10. NADPH Quinone Reductase (Menaquinone-8) (NADPHQR3), EC 1.6.5.10
   H+ + Menaquinone 8 + NADPH => Menaquinol 8 + NADP+  (cytosol)
   Genes: WP_000756697.1

11. NADPH Quinone Reductase (2-Demethylmenaquinone-8) (NADPHQR4), EC 1.6.5.10
   2-Demethylmenaquinone 8 + H+ + NADPH => 2-Demethylmenaquinol 8 + NADP+  (cytosol)
   Genes: WP_000756697.1

12. ATP synthase (four protons for one ATP) (ATPS4r), EC 3.6.3.14
   ADP [cytosol] + 4 H+ [extracellular space] + Phosphate [cytosol] => ATP [cytosol] + H2O [cytosol] + 3 H+ [cytosol]
   Genes: WP_000002194.1 and WP_000080506.1 and OW489_RS04680 and WP_000498446.1 and WP_000669967.1 and WP_001027591.1 and WP_001153275.1 and WP_001863093.1 and WP_001863096.1 Closed in the default model.

13. Succinate dehydrogenase (irreversible) (SUCDi), EC 1.3.5.1
   Ubiquinone-8 + Succinate => Fumarate + Ubiquinol-8  (cytosol)
   Genes: WP_000706021.1

Genes: WP_000080506.1, WP_001863096.1, WP_000417304.1, WP_000579761.1, OW489_RS06680, WP_001200192.1, WP_001277308.1, WP_000020199.1, WP_000564420.1, WP_001071022.1, WP_001293258.1, WP_000490788.1, WP_001157695.1, WP_000038087.1, WP_000499027.1, WP_000756697.1, WP_000002194.1, OW489_RS04680, WP_000498446.1, WP_000669967.1, WP_001027591.1, WP_001153275.1, WP_001863093.1, WP_000706021.1